Cardiolipin Biosynthesis CL(i-15:0/19:0/i-20:0/24:0) (PW334040)

Organism: Mus musculus
Category: Metabolic
Propagated by homology from PW247589

Description:
Cardiolipin (CL) is an important component of the inner mitochondrial membrane where it constitutes about 20% of the total lipid composition. It is essential for the optimal function of numerous enzymes that are involved in mitochondrial energy metabolism (Wikipedia). Cardiolipin biosynthesis occurs mainly in the mitochondria, but there also exists an alternative synthesis route for CDP-diacylglycerol that takes place in the endoplasmic reticulum. This second route may supplement this pathway. All membrane-localized enzymes are coloured dark green in the image. First, dihydroxyacetone phosphate (or glycerone phosphate) from glycolysis is used by the cytosolic enzyme glycerol-3-phosphate dehydrogenase [NAD(+)] to synthesize sn-glycerol 3-phosphate. Second, the mitochondrial outer membrane enzyme glycerol-3-phosphate acyltransferase esterifies an acyl-group to the sn-1 position of sn-glycerol 3-phosphate to form 1-acyl-sn-glycerol 3-phosphate (lysophosphatidic acid or LPA). Third, the enzyme 1-acyl-sn-glycerol-3-phosphate acyltransferase converts LPA into phosphatidic acid (PA or 1,2-diacyl-sn-glycerol 3-phosphate) by esterifying an acyl-group to the sn-2 position of the glycerol backbone. PA is then transferred to the inner mitochondrial membrane to continue cardiolipin synthesis. Fourth, magnesium-dependent phosphatidate cytidylyltransferase catalyzes the conversion of PA into CDP-diacylglycerol. Fifth, CDP-diacylglycerol--glycerol-3-phosphate 3-phosphatidyltransferase synthesizes phosphatidylglycerophosphate (PGP). Sixth, phosphatidylglycerophosphatase and protein-tyrosine phosphatase dephosphorylates PGP to form phosphatidylglycerol (PG). Last, cardiolipin synthase catalyzes the synthesis of cardiolipin by transferring a phosphatidyl group from a second CDP-diacylglycerol to PG. It requires a divalent metal cation cofactor.

Reactions among these elements:
1. Dihydroxyacetone phosphate + NADH => Glycerol 3-phosphate + NAD; enzyme: Glycerol-3-phosphate dehydrogenase [NAD(+)], cytoplasmic (Gpd1)
2. Isopentadecanoyl-CoA + Glycerol 3-phosphate => Coenzyme A + LysoPA(i-15:0/0:0); enzyme: Glycerol-3-phosphate acyltransferase

Proteins:
Glycerol-3-phosphate dehydrogenase [NAD(+)], cytoplasmic (Gpd1, P13707); Glycerol-3-phosphate dehydrogenase [NAD(+)], cytoplasmic (Gpd1, Q5DTS5); 1-Acyl-sn-glycerol-3-phosphate acyltransferase epsilon (Agpat5, Q9D1E8); 1-acyl-sn-glycerol-3-phosphate acyltransferase epsilon (Agpat5, Q8CGN6); Phosphatidate cytidylyltransferase 2 (Cds2, Q99L43); Phosphatidate cytidylyltransferase 2 (Cds2, Q6NSU1); CDP-diacylglycerol--glycerol-3-phosphate 3-phosphatidyltransferase, mitochondrial (Pgs1, Q8BHF7); CDP-diacylglycerol--glycerol-3-phosphate 3-phosphatidyltransferase, mitochondrial (Pgs1, Q8R4R7); Phosphatidylglycerophosphatase and protein-tyrosine phosphatase 1 (Ptpmt1, Q66GT5); Phosphatidylglycerophosphatase and protein-tyrosine phosphatase 1 (Ptpmt1, Q9D622); Glycerol-3-phosphate acyltransferase; Cardiolipin synthase

Genes in the diagram:
Gpam, Crls1

Metabolites:
Coenzyme A; Cytidine monophosphate; Cytidine triphosphate; Dihydroxyacetone phosphate; Glycerol 3-phosphate; Hydrogen Ion; Isopentadecanoyl-CoA; LysoPA(i-15:0/0:0); NAD; NADH; Nonadecanoyl-CoA; PG(16:0/16:0); Phosphate; Pyrophosphate; Water